Escherichia_15 (cgj-tang/MAMBO_MCMC_run): genome-scale metabolic model of Escherichia coli MS 21-1
File Escherichia_15.xml in the GitHub repository cgj-tang/MAMBO_MCMC_run.

The model has 1790 reactions, 1666 metabolites and 1153 genes. Metabolites by compartment: cytosol_0 1513, extracellular_0 153.
The model file names no subsystems; reactions are grouped by the subsystem or pathway that their identifiers have in BiGG, VMH, KEGG or MetaCyc, so a group may be only a fragment of its pathway.

Subsystems (reactions, genes):
- Reactions with no subsystem: 429, 302
- Transport: 190, 284
- Exchange and demand reactions: 156, 0
- Purine metabolism: 71, 55
- Pyrimidine metabolism: 66, 50
- Arginine and proline metabolism: 33, 44
- Fatty acid biosynthesis: 28, 11
- Glycine, serine and threonine metabolism: 26, 49
- Glycolysis / Gluconeogenesis: 24, 41
- Porphyrin and chlorophyll metabolism: 24, 20
- Cysteine and methionine metabolism: 20, 22
- Alanine, aspartate and glutamate metabolism: 20, 25
- Phenylalanine, tyrosine and tryptophan biosynthesis: 20, 26
- Amino sugar and nucleotide sugar metabolism: 19, 21
- Fructose and mannose metabolism: 18, 19
- Fatty acid elongation: 18, 6
- Phenylalanine metabolism: 18, 19
- Glyoxylate and dicarboxylate metabolism: 18, 30
- Pentose and glucuronate interconversions: 18, 25
- Lipopolysaccharide biosynthesis: 18, 16
- Pyruvate metabolism: 17, 29
- Pentose phosphate pathway: 17, 27
- Propanoate metabolism: 16, 25
- Ubiquinone and other terpenoid-quinone biosynthesis: 16, 18
- Folate biosynthesis: 15, 12
- Pantothenate and CoA biosynthesis: 15, 12
- Nicotinate and nicotinamide metabolism: 15, 18
- Starch and sucrose metabolism: 14, 16
- Histidine metabolism: 14, 12
- Terpenoid backbone biosynthesis: 14, 10
- Galactose metabolism: 14, 16
- Vitamin B6 metabolism: 12, 13
- Lysine degradation: 11, 12
- Citrate cycle (TCA cycle): 11, 15
- Glycerophospholipid metabolism: 11, 14
- Valine, leucine and isoleucine biosynthesis: 11, 7
- Biosynthesis of unsaturated fatty acids: 10, 2
- One carbon pool by folate: 10, 8
- Glutathione metabolism: 9, 15
- Riboflavin metabolism: 9, 7
- Valine, leucine and isoleucine degradation: 9, 7
- Tryptophan metabolism: 8, 6
- Primary bile acid biosynthesis: 8, 7
- Thiamine metabolism: 8, 7
- beta-Alanine metabolism: 8, 12
- Lysine biosynthesis: 8, 6
- Nitrogen metabolism: 8, 8
- Ascorbate and aldarate metabolism: 8, 8
- Naphthalene degradation: 8, 10
- Peptidoglycan biosynthesis: 7, 5
- Taurine and hypotaurine metabolism: 7, 13
- Streptomycin biosynthesis: 6, 8
- Inositol phosphate metabolism: 6, 4
- Anthocyanin biosynthesis: 6, 1
- Methane metabolism: 5, 11
- Fatty Acid Degradation: 5, 12
- Geraniol degradation: 5, 4
- Isoquinoline alkaloid biosynthesis: 5, 3
- Biotin metabolism: 5, 6
- Sphingolipid metabolism: 4, 3
- Phenylpropanoid biosynthesis: 4, 1
- Retinol metabolism: 4, 7
- Carbon fixation in photosynthetic organisms: 4, 6
- D-Glutamine and D-glutamate metabolism: 4, 5
- Sulfur metabolism: 4, 5
- Drug metabolism - other enzymes: 4, 5
- Tyrosine metabolism: 4, 8
- Limonene and pinene degradation: 3, 3
- alpha-Linolenic acid metabolism: 3, 2
- Glycerolipid metabolism: 3, 10
- Cyanoamino acid metabolism: 3, 5
- Aminobenzoate degradation: 3, 3
- Ether lipid metabolism: 3, 2
- superpathway of chorismate metabolism: 3, 3
- Polycyclic aromatic hydrocarbon degradation: 3, 2
- Butanoate metabolism: 3, 6
- Chloroalkane and chloroalkene degradation: 3, 8
- Drug metabolism - cytochrome P450: 3, 6
- Biosynthesis of siderophore group nonribosomal peptides: 2, 3
- Flavone and flavonol biosynthesis: 2, 2
- Caprolactam degradation: 2, 2
- glycerol-3-phosphate to cytochrome bo oxidase electron transfer: 2, 3
- Lipid A-core biosynthesis (E. coli K-12): 2, 2
- Carbon fixation pathways in prokaryotes: 2, 10
- Steroid biosynthesis: 2, 1
- Xylene degradation: 2, 2
- Arachidonic acid metabolism: 2, 1
- D-Arginine and D-ornithine metabolism: 2, 2
- sophoraflavanone G biosynthesis: 2, 2
- Selenocompound metabolism: 2, 2
- adenosylcobalamin biosynthesis II (aerobic): 2, 1
- D-Alanine metabolism: 2, 2
- aerobic respiration I (cytochrome c): 2, 10
- Carotenoid biosynthesis: 2, 2
- L-carnitine degradation I: 2, 2
- Glycosphingolipid biosynthesis - ganglio series: 2, 2
- Zeatin biosynthesis: 2, 1
- long-chain fatty acid activation: 2, 1
- methylglyoxal degradation VI: 1, 1
- S-adenosyl-L-methionine cycle I: 1, 1
- superpathway of purines degradation in plants: 1, 1
- homospermidine biosynthesis: 1, 1
- superpathway of (Kdo)2-lipid A biosynthesis: 1, 1
- (aminomethyl)phosphonate degradation: 1, 1
- Chlorocyclohexane and chlorobenzene degradation: 1, 1
- kievitone detoxification: 1, 2
- Tropane, piperidine and pyridine alkaloid biosynthesis: 1, 1
- Phosphonate and phosphinate metabolism: 1, 1
- anaerobic aromatic compound degradation (Thauera aromatica): 1, 2
- iron reduction and absorption: 1, 1
- spermine and spermidine degradation I: 1, 1
- pyruvate fermentation to opines: 1, 2
- fructan biosynthesis: 1, 1
- glycerol degradation I: 1, 1
- citrate lyase activation: 1, 1
- superpathway of phospholipid biosynthesis I (bacteria): 1, 1
- Clavulanic acid biosynthesis: 1, 1
- Lipoic acid metabolism: 1, 2
- Indole alkaloid biosynthesis: 1, 1
- superoxide radicals degradation: 1, 4
- TCA cycle VII (acetate-producers): 1, 1
- glucose and glucose-1-phosphate degradation: 1, 1
- rubber biosynthesis: 1, 1
- galactitol degradation: 1, 1
- glycerol degradation V: 1, 3
- formaldehyde oxidation II (glutathione-dependent): 1, 1
- aromatic biogenic amine degradation (bacteria): 1, 1
- heterolactic fermentation: 1, 1
- superpathway of phospholipid biosynthesis II (plants): 1, 1
- ATP biosynthesis: 1, 6
- Penicillin and cephalosporin biosynthesis: 1, 2
- superpathway of methylglyoxal degradation: 1, 2
- L-methionine degradation II: 1, 1
- lactose degradation II: 1, 1
- Toluene degradation: 1, 2
- ophiobolin F biosynthesis: 1, 1
- Synthesis and degradation of ketone bodies: 1, 1
- Benzoate degradation: 1, 2
- Metabolism of xenobiotics by cytochrome P450: 1, 6
- pyruvate to cytochrome bo oxidase electron transfer: 1, 1
- vicianin bioactivation: 1, 1
- L-lysine biosynthesis V: 1, 1
- Sesquiterpenoid and triterpenoid biosynthesis: 1, 1
- cinnamate esters biosynthesis: 1, 1
- Atrazine degradation: 1, 1
- superpathway of cytosolic glycolysis (plants), pyruvate dehydrogenase and TCA cycle: 1, 2
- Styrene degradation: 1, 1
- trehalose biosynthesis I: 1, 1
- arsenic detoxification (mammals): 1, 2
- sedoheptulose bisphosphate bypass: 1, 1
- C5-Branched dibasic acid metabolism: 1, 1
- L-cysteine degradation III: 1, 1
- superpathway of purine nucleotides de novo biosynthesis II: 1, 1
- pentose phosphate pathway (oxidative branch) I: 1, 1
- Monoterpenoid biosynthesis: 1, 1
- beta-alanine biosynthesis II: 1, 1
- 2'-deoxymugineic acid phytosiderophore biosynthesis: 1, 1
- L-leucine degradation I: 1, 0

Biomass reaction GramNegativeBiomass auto biomass: 35.5403 H2O + 40.1102 ATP + 0.00309647 NAD + 0.00309647 NADP + 0.00309647 CoA + 0.00309647 FAD + 0.00309647 Pyridoxal phosphate + 0.00309647 S-Adenosyl-L-methionine + 0.219088 L-Glutamate + 0.00309647 Heme + 0.00309647 Mn2+ + 0.50987 Glycine + 0.00309647 Zn2+ + 0.427934 L-Alanine + 0.135407 GTP + 0.285438 L-Lysine + 0.200831 L-Aspartate + 0.00309647 GSH + 0.00309647 Sulfate + 0.246697 L-Arginine + 0.0841036 CTP + 0.219088 L-Glutamine + 0.179456 L-Serine + 0.00309647 TPP + 0.00309647 Cu2+ + 0.127801 L-Methionine + 0.0908319 UTP + 0.00309647 Ca2+ + 0.0472019 L-Tryptophan + 0.154519 L-Phenylalanine + 0.120677 L-Tyrosine + 0.0761465 L-Cysteine + 0.00309647 Tetrahydrofolate + 0.00309647 Cl- + 0.375389 L-Leucine + 0.0159758 dATP + 0.00309647 Putrescine + 0.0792636 L-Histidine + 0.184355 L-Proline + 0.200831 L-Asparagine + 0.00309647 Co2+ + 0.352233 L-Valine + 0.211073 L-Threonine + 0.00309647 Calomide + 0.00309647 10-Formyltetrahydrofolate + 0.00309647 K+ + 0.00309647 Riboflavin + 0.0160655 dGTP + 0.00309647 Mg + 0.00309647 Spermidine + 0.241799 L-Isoleucine + 0.00309647 5-Methyltetrahydrofolate + 0.0160655 dCTP + 0.0159758 TTP + 0.00309647 Siroheme + 0.0250106 Bactoprenyl diphosphate + 0.00309647 Fe2+ + 0.00309647 fe3 + 0.00309647 ACP + 0.00309647 2-Demethylmenaquinone 8 + 0.0250106 core oligosaccharide lipid A + 0.00309647 Menaquinone 8 + 0.010648 phosphatidylethanolamine dioctadecanoyl + 0.010648 Phosphatidylglycerol dioctadecanoyl + 0.00309647 Ubiquinone-8 + 0.0250106 Peptidoglycan polymer (n subunits) + 0.010648 Diisoheptadecanoylphosphatidylethanolamine + 0.010648 Dianteisoheptadecanoylphosphatidylethanolamine + 0.010648 Diisoheptadecanoylphosphatidylglycerol + 0.010648 Dianteisoheptadecanoylphosphatidylglycerol + 0.010648 Stearoylcardiolipin (B. subtilis) + 0.010648 Isoheptadecanoylcardiolipin (B. subtilis) + 0.010648 Anteisoheptadecanoylcardiolipin (B. subtilis) + Protein biosynthesis + DNA replication + RNA transcription => 40 ADP + 39.9969 Phosphate + 0.484601 PPi + 40 H+ + 0.00309647 Dimethylbenzimidazole + 0.00309647 Cobinamide + Biomass + 0.00309647 apo-ACP + 0.0250106 Peptidoglycan polymer (n-1 subunits)